RBA model of The Consensus Genome-Scale Metabolic Model of Yeast (SchubertP/DeleteriousGenes): Reactions with no subsystem (part 14 of 84)
Organism: Saccharomyces cerevisiae S288C
5178 reactions and 1384 genes.

reaction | equation | compartment | EC | gene rule | PMID
V_EC_r_0298: r_0298_enzyme concentration (µmol) | macromolecule YDL193W (Q12063) [lipid particle] + macromolecule YMR101C (Q03175) [lipid particle] + 11.826 fwd efficiency r_0298_enzyme [cytoplasm] → 0.718 compartment density for lp [lipid particle] + 0.718 compartment density for cell [cell] | several | - | NUS1 and SRT1 | -
V_EC_r_0295: r_0295_enzyme concentration (µmol) | macromolecule YDL193W (Q12063) [lipid particle] + macromolecule YMR101C (Q03175) [lipid particle] + 11.826 fwd efficiency r_0295_enzyme [cytoplasm] + 11.826 rev efficiency r_0295_enzyme [cytoplasm] → 0.718 compartment density for lp [lipid particle] + 0.718 compartment density for cell [cell] | several | - | NUS1 and SRT1 | -
V_EC_r_0297: r_0297_enzyme concentration (µmol) | macromolecule YDL193W (Q12063) [lipid particle] + macromolecule YMR101C (Q03175) [lipid particle] + 11.826 fwd efficiency r_0297_enzyme [cytoplasm] → 0.718 compartment density for lp [lipid particle] + 0.718 compartment density for cell [cell] | several | - | NUS1 and SRT1 | -
PROD_YDL198C: production reaction for YDL198C (µmol) | 0.023 Ala-tRNA(Ala) [cytoplasm] + 0.6 GTP [cytoplasm] + 1.2 H2O [cytoplasm] + 0.001 Cys-tRNA(Cys) [cytoplasm] + 0.011 Asp-tRNA(Asp) [cytoplasm] + 0.011 Glu-tRNA(Glu) [cytoplasm] + 0.022 Phe-tRNA(Phe) [cytoplasm] + 0.028 Gly-tRNA(Gly) [cytoplasm] + 0.005 His-tRNA(His) [cytoplasm] + 0.019 Ile-tRNA(Ile) [cytoplasm] + 0.025 Lys-tRNA(Lys) [cytoplasm] + 0.035 Leu-tRNA(Leu) [cytoplasm] + 0.004 Met-tRNA(Met) [cytoplasm] + 0.016 Asn-tRNA(Asn) [cytoplasm] + 0.013 Pro-tRNA(Pro) [cytoplasm] + 0.009 Gln-tRNA(Gln) [cytoplasm] + 0.016 Arg-tRNA(Arg) [cytoplasm] + 0.023 Ser-tRNA(Ser) [cytoplasm] + 0.015 Thr-tRNA(Thr) [cytoplasm] + 0.013 Val-tRNA(Val) [cytoplasm] + 0.003 Trp-tRNA(Trp) [cytoplasm] + 0.008 Tyr-tRNA(Tyr) [cytoplasm] + 0.6 ATP [cytoplasm] + 0.3 ATP [mitochondrion] + 0.3 H2O [mitochondrion] → 0.023 tRNA(Ala) [cytoplasm] + 0.6 GDP [cytoplasm] + 1.2 phosphate [cytoplasm] + 1.5 H+ [cytoplasm] + 0.001 tRNA(Cys) [cytoplasm] + 0.011 tRNA(Asp) [cytoplasm] + 0.011 tRNA(Glu) [cytoplasm] + 0.022 tRNA(Phe) [cytoplasm] + 0.028 tRNA(Gly) [cytoplasm] + 0.005 tRNA(His) [cytoplasm] + 0.019 tRNA(Ile) [cytoplasm] + 0.025 tRNA(Lys) [cytoplasm] + 0.035 tRNA(Leu) [cytoplasm] + 0.004 tRNA(Met) [cytoplasm] + 0.016 tRNA(Asn) [cytoplasm] + 0.013 tRNA(Pro) [cytoplasm] + 0.009 tRNA(Gln) [cytoplasm] + 0.016 tRNA(Arg) [cytoplasm] + 0.023 tRNA(Ser) [cytoplasm] + 0.015 tRNA(Thr) [cytoplasm] + 0.013 tRNA(Val) [cytoplasm] + 0.003 tRNA(Trp) [cytoplasm] + 0.008 tRNA(Tyr) [cytoplasm] + 0.3 capacity pm_translation [cytoplasm] + 0.6 ADP [cytoplasm] + 0.015 capacity pm_folding [cytoplasm] + 0.015 capacity pm_tom_translocation [cytoplasm] + 0.3 ADP [mitochondrion] + 0.3 phosphate [mitochondrion] + 0.3 H+ [mitochondrion] + 0.015 capacity pm_tim22_translocation [cytoplasm] + macromolecule YDL198C (P38988) [mitochondrial membrane] | several | - | - | -
V_EC_GTPt2m: GTPt2m_enzyme concentration (µmol) | macromolecule YDL198C (P38988) [mitochondrial membrane] + 2.25 fwd efficiency GTPt2m_enzyme [cytoplasm] → 0.3 compartment density for mm [mitochondrial membrane] + 0.3 compartment density for cell [cell] | several | - | GGC1 | -
PROD_YDL202W: production reaction for YDL202W (µmol) | 0.008 Ala-tRNA(Ala) [cytoplasm] + 0.498 GTP [cytoplasm] + 0.996 H2O [cytoplasm] + 0.001 Cys-tRNA(Cys) [cytoplasm] + 0.009 Asp-tRNA(Asp) [cytoplasm] + 0.015 Glu-tRNA(Glu) [cytoplasm] + 0.012 Phe-tRNA(Phe) [cytoplasm] + 0.012 Gly-tRNA(Gly) [cytoplasm] + 0.008 His-tRNA(His) [cytoplasm] + 0.007 Ile-tRNA(Ile) [cytoplasm] + 0.027 Lys-tRNA(Lys) [cytoplasm] + 0.031 Leu-tRNA(Leu) [cytoplasm] + 0.007 Met-tRNA(Met) [cytoplasm] + 0.016 Asn-tRNA(Asn) [cytoplasm] + 0.013 Pro-tRNA(Pro) [cytoplasm] + 0.012 Gln-tRNA(Gln) [cytoplasm] + 0.01 Arg-tRNA(Arg) [cytoplasm] + 0.017 Ser-tRNA(Ser) [cytoplasm] + 0.019 Thr-tRNA(Thr) [cytoplasm] + 0.017 Val-tRNA(Val) [cytoplasm] + 0.002 Trp-tRNA(Trp) [cytoplasm] + 0.006 Tyr-tRNA(Tyr) [cytoplasm] + 0.498 ATP [cytoplasm] + 0.249 ATP [mitochondrion] + 0.249 H2O [mitochondrion] → 0.008 tRNA(Ala) [cytoplasm] + 0.498 GDP [cytoplasm] + 0.996 phosphate [cytoplasm] + 1.245 H+ [cytoplasm] + 0.001 tRNA(Cys) [cytoplasm] + 0.009 tRNA(Asp) [cytoplasm] + 0.015 tRNA(Glu) [cytoplasm] + 0.012 tRNA(Phe) [cytoplasm] + 0.012 tRNA(Gly) [cytoplasm] + 0.008 tRNA(His) [cytoplasm] + 0.007 tRNA(Ile) [cytoplasm] + 0.027 tRNA(Lys) [cytoplasm] + 0.031 tRNA(Leu) [cytoplasm] + 0.007 tRNA(Met) [cytoplasm] + 0.016 tRNA(Asn) [cytoplasm] + 0.013 tRNA(Pro) [cytoplasm] + 0.012 tRNA(Gln) [cytoplasm] + 0.01 tRNA(Arg) [cytoplasm] + 0.017 tRNA(Ser) [cytoplasm] + 0.019 tRNA(Thr) [cytoplasm] + 0.017 tRNA(Val) [cytoplasm] + 0.002 tRNA(Trp) [cytoplasm] + 0.006 tRNA(Tyr) [cytoplasm] + 0.249 capacity pm_translation [cytoplasm] + 0.498 ADP [cytoplasm] + 0.01245 capacity pm_folding [cytoplasm] + 0.01245 capacity pm_tom_translocation [cytoplasm] + 0.249 ADP [mitochondrion] + 0.249 phosphate [mitochondrion] + 0.249 H+ [mitochondrion] + 0.01245 capacity pm_tim23_translocation [cytoplasm] + macromolecule YDL202W (P36521) [mitochondrion] | several | - | - | -
PROD_YDL205C: production reaction for YDL205C (µmol) | 0.016 Ala-tRNA(Ala) + 0.654 GTP + 0.981 H2O + 0.008 Cys-tRNA(Cys) + 0.025 Asp-tRNA(Asp) + 0.025 Glu-tRNA(Glu) + 0.007 Phe-tRNA(Phe) + 0.025 Gly-tRNA(Gly) + 0.008 His-tRNA(His) + 0.025 Ile-tRNA(Ile) + 0.03 Lys-tRNA(Lys) + 0.039 Leu-tRNA(Leu) + 0.012 Met-tRNA(Met) + 0.007 Asn-tRNA(Asn) + 0.013 Pro-tRNA(Pro) + 0.01 Gln-tRNA(Gln) + 0.015 Arg-tRNA(Arg) + 0.018 Ser-tRNA(Ser) + 0.016 Thr-tRNA(Thr) + 0.017 Val-tRNA(Val) + 0.001 Trp-tRNA(Trp) + 0.01 Tyr-tRNA(Tyr) + 0.327 ATP → 0.016 tRNA(Ala) + 0.654 GDP + 0.981 phosphate + 1.308 H+ + 0.008 tRNA(Cys) + 0.025 tRNA(Asp) + 0.025 tRNA(Glu) + 0.007 tRNA(Phe) + 0.025 tRNA(Gly) + 0.008 tRNA(His) + 0.025 tRNA(Ile) + 0.03 tRNA(Lys) + 0.039 tRNA(Leu) + 0.012 tRNA(Met) + 0.007 tRNA(Asn) + 0.013 tRNA(Pro) + 0.01 tRNA(Gln) + 0.015 tRNA(Arg) + 0.018 tRNA(Ser) + 0.016 tRNA(Thr) + 0.017 tRNA(Val) + 0.001 tRNA(Trp) + 0.01 tRNA(Tyr) + 0.327 capacity pm_translation + 0.327 ADP + 0.01635 capacity pm_folding + macromolecule YDL205C (P28789) | cytoplasm | - | - | -
V_EC_HMBS: HMBS_enzyme concentration (µmol) | macromolecule YDL205C (P28789) [cytoplasm] + 1.3861 fwd efficiency HMBS_enzyme [cytoplasm] → 0.327 compartment density for c [cytoplasm] + 0.327 compartment density for cell [cell] | several | - | HEM3 | -
PROD_YDL210W: production reaction for YDL210W (µmol) | 0.058 Ala-tRNA(Ala) [cytoplasm] + 1.142 GTP [cytoplasm] + 3.997 H2O [cytoplasm] + 0.014 Cys-tRNA(Cys) [cytoplasm] + 0.025 Asp-tRNA(Asp) [cytoplasm] + 0.016 Glu-tRNA(Glu) [cytoplasm] + 0.032 Phe-tRNA(Phe) [cytoplasm] + 0.054 Gly-tRNA(Gly) [cytoplasm] + 0.005 His-tRNA(His) [cytoplasm] + 0.059 Ile-tRNA(Ile) [cytoplasm] + 0.027 Lys-tRNA(Lys) [cytoplasm] + 0.053 Leu-tRNA(Leu) [cytoplasm] + 0.014 Met-tRNA(Met) [cytoplasm] + 0.019 Asn-tRNA(Asn) [cytoplasm] + 0.018 Pro-tRNA(Pro) [cytoplasm] + 0.018 Gln-tRNA(Gln) [cytoplasm] + 0.012 Arg-tRNA(Arg) [cytoplasm] + 0.048 Ser-tRNA(Ser) [cytoplasm] + 0.026 Thr-tRNA(Thr) [cytoplasm] + 0.035 Val-tRNA(Val) [cytoplasm] + 0.014 Trp-tRNA(Trp) [cytoplasm] + 0.024 Tyr-tRNA(Tyr) [cytoplasm] + 2.855 ATP [cytoplasm] + 0.001 GPI anchored protein (1 short and 1 long chain FAs) [endoplasmic reticulum] + 0.002 protein N-glycosylated [cell envelope] → 0.058 tRNA(Ala) [cytoplasm] + 1.142 GDP [cytoplasm] + 3.997 phosphate [cytoplasm] + 4.568 H+ [cytoplasm] + 0.014 tRNA(Cys) [cytoplasm] + 0.025 tRNA(Asp) [cytoplasm] + 0.016 tRNA(Glu) [cytoplasm] + 0.032 tRNA(Phe) [cytoplasm] + 0.054 tRNA(Gly) [cytoplasm] + 0.005 tRNA(His) [cytoplasm] + 0.059 tRNA(Ile) [cytoplasm] + 0.027 tRNA(Lys) [cytoplasm] + 0.053 tRNA(Leu) [cytoplasm] + 0.014 tRNA(Met) [cytoplasm] + 0.019 tRNA(Asn) [cytoplasm] + 0.018 tRNA(Pro) [cytoplasm] + 0.018 tRNA(Gln) [cytoplasm] + 0.012 tRNA(Arg) [cytoplasm] + 0.048 tRNA(Ser) [cytoplasm] + 0.026 tRNA(Thr) [cytoplasm] + 0.035 tRNA(Val) [cytoplasm] + 0.014 tRNA(Trp) [cytoplasm] + 0.024 tRNA(Tyr) [cytoplasm] + 0.571 capacity pm_translation [cytoplasm] + 2.855 ADP [cytoplasm] + 0.02855 capacity pm_folding [cytoplasm] + 0.003 protein [endoplasmic reticulum] + 0.571 capacity pm_secretion [cytoplasm] + macromolecule YDL210W (P32837) [cell envelope] | several | - | - | -
V_EC_ABUTt2r_iso1: ABUTt2r_iso1_enzyme concentration (µmol) | macromolecule YDL210W (P32837) [cell envelope] → 0.571 compartment density for ce [cell envelope] + 0.571 compartment density for cell [cell] | several | - | UGA4 | -
V_EC_5AOPt2: 5AOPt2_enzyme concentration (µmol) | macromolecule YDL210W (P32837) [cell envelope] → 0.571 compartment density for ce [cell envelope] + 0.571 compartment density for cell [cell] | several | - | UGA4 | -
PROD_YDL215C: production reaction for YDL215C (µmol) | 0.047 Ala-tRNA(Ala) + 2.184 GTP + 3.276 H2O + 0.01 Cys-tRNA(Cys) + 0.078 Asp-tRNA(Asp) + 0.066 Glu-tRNA(Glu) + 0.066 Phe-tRNA(Phe) + 0.057 Gly-tRNA(Gly) + 0.023 His-tRNA(His) + 0.086 Ile-tRNA(Ile) + 0.08 Lys-tRNA(Lys) + 0.117 Leu-tRNA(Leu) + 0.014 Met-tRNA(Met) + 0.083 Asn-tRNA(Asn) + 0.039 Pro-tRNA(Pro) + 0.039 Gln-tRNA(Gln) + 0.038 Arg-tRNA(Arg) + 0.089 Ser-tRNA(Ser) + 0.049 Thr-tRNA(Thr) + 0.061 Val-tRNA(Val) + 0.007 Trp-tRNA(Trp) + 0.043 Tyr-tRNA(Tyr) + 1.092 ATP → 0.047 tRNA(Ala) + 2.184 GDP + 3.276 phosphate + 4.368 H+ + 0.01 tRNA(Cys) + 0.078 tRNA(Asp) + 0.066 tRNA(Glu) + 0.066 tRNA(Phe) + 0.057 tRNA(Gly) + 0.023 tRNA(His) + 0.086 tRNA(Ile) + 0.08 tRNA(Lys) + 0.117 tRNA(Leu) + 0.014 tRNA(Met) + 0.083 tRNA(Asn) + 0.039 tRNA(Pro) + 0.039 tRNA(Gln) + 0.038 tRNA(Arg) + 0.089 tRNA(Ser) + 0.049 tRNA(Thr) + 0.061 tRNA(Val) + 0.007 tRNA(Trp) + 0.043 tRNA(Tyr) + 1.092 capacity pm_translation + 1.092 ADP + 0.0546 capacity pm_folding + macromolecule YDL215C (P33327) | cytoplasm | - | - | -
V_EC_GLUDxi: GLUDxi_enzyme concentration (µmol) | macromolecule YDL215C (P33327) [cytoplasm] + 29.106 fwd efficiency GLUDxi_enzyme [cytoplasm] → 1.092 compartment density for c [cytoplasm] + 1.092 compartment density for cell [cell] | several | - | GDH2 | -
PROD_YDL217C: production reaction for YDL217C (µmol) | 0.024 Ala-tRNA(Ala) + 0.414 GTP + 0.621 H2O + 0.002 Cys-tRNA(Cys) + 0.007 Asp-tRNA(Asp) + 0.01 Glu-tRNA(Glu) + 0.012 Phe-tRNA(Phe) + 0.027 Gly-tRNA(Gly) + 0.001 His-tRNA(His) + 0.01 Ile-tRNA(Ile) + 0.011 Lys-tRNA(Lys) + 0.012 Leu-tRNA(Leu) + 0.011 Met-tRNA(Met) + 0.008 Asn-tRNA(Asn) + 0.011 Pro-tRNA(Pro) + 0.01 Gln-tRNA(Gln) + 0.005 Arg-tRNA(Arg) + 0.013 Ser-tRNA(Ser) + 0.014 Thr-tRNA(Thr) + 0.01 Val-tRNA(Val) + 0.009 Tyr-tRNA(Tyr) + 0.207 ATP → 0.024 tRNA(Ala) + 0.414 GDP + 0.621 phosphate + 0.828 H+ + 0.002 tRNA(Cys) + 0.007 tRNA(Asp) + 0.01 tRNA(Glu) + 0.012 tRNA(Phe) + 0.027 tRNA(Gly) + 0.001 tRNA(His) + 0.01 tRNA(Ile) + 0.011 tRNA(Lys) + 0.012 tRNA(Leu) + 0.011 tRNA(Met) + 0.008 tRNA(Asn) + 0.011 tRNA(Pro) + 0.01 tRNA(Gln) + 0.005 tRNA(Arg) + 0.013 tRNA(Ser) + 0.014 tRNA(Thr) + 0.01 tRNA(Val) + 0.009 tRNA(Tyr) + 0.207 capacity pm_translation + 0.207 ADP + 0.01035 capacity pm_folding + macromolecule YDL217C (Q12328) | cytoplasm | - | - | -
PROD_YDL219W: production reaction for YDL219W (µmol) | 0.007 Ala-tRNA(Ala) + 0.3 GTP + 0.45 H2O + 0.001 Cys-tRNA(Cys) + 0.01 Asp-tRNA(Asp) + 0.012 Glu-tRNA(Glu) + 0.005 Phe-tRNA(Phe) + 0.009 Gly-tRNA(Gly) + 0.003 His-tRNA(His) + 0.012 Ile-tRNA(Ile) + 0.019 Lys-tRNA(Lys) + 0.017 Leu-tRNA(Leu) + 0.006 Met-tRNA(Met) + 0.004 Asn-tRNA(Asn) + 0.002 Pro-tRNA(Pro) + 0.005 Gln-tRNA(Gln) + 0.003 Arg-tRNA(Arg) + 0.016 Ser-tRNA(Ser) + 0.005 Thr-tRNA(Thr) + 0.011 Val-tRNA(Val) + 0.001 Trp-tRNA(Trp) + 0.002 Tyr-tRNA(Tyr) + 0.15 ATP → 0.007 tRNA(Ala) + 0.3 GDP + 0.45 phosphate + 0.6 H+ + 0.001 tRNA(Cys) + 0.01 tRNA(Asp) + 0.012 tRNA(Glu) + 0.005 tRNA(Phe) + 0.009 tRNA(Gly) + 0.003 tRNA(His) + 0.012 tRNA(Ile) + 0.019 tRNA(Lys) + 0.017 tRNA(Leu) + 0.006 tRNA(Met) + 0.004 tRNA(Asn) + 0.002 tRNA(Pro) + 0.005 tRNA(Gln) + 0.003 tRNA(Arg) + 0.016 tRNA(Ser) + 0.005 tRNA(Thr) + 0.011 tRNA(Val) + 0.001 tRNA(Trp) + 0.002 tRNA(Tyr) + 0.15 capacity pm_translation + 0.15 ADP + 0.0075 capacity pm_folding + macromolecule YDL219W (Q07648) | cytoplasm | - | - | -
V_EC_r_4219: r_4219_enzyme concentration (µmol) | macromolecule YDL219W (Q07648) [cytoplasm] + 4.536 fwd efficiency r_4219_enzyme [cytoplasm] + 4.536 rev efficiency r_4219_enzyme [cytoplasm] → 0.15 compartment density for c [cytoplasm] + 0.15 compartment density for cell [cell] | several | - | DTD1 | -
V_EC_r_4218: r_4218_enzyme concentration (µmol) | macromolecule YDL219W (Q07648) [cytoplasm] + 4.536 fwd efficiency r_4218_enzyme [cytoplasm] + 4.536 rev efficiency r_4218_enzyme [cytoplasm] → 0.15 compartment density for c [cytoplasm] + 0.15 compartment density for cell [cell] | several | - | DTD1 | -
PROD_YDL236W: production reaction for YDL236W (µmol) | 0.016 Ala-tRNA(Ala) + 0.624 GTP + 0.936 H2O + 0.005 Cys-tRNA(Cys) + 0.021 Asp-tRNA(Asp) + 0.015 Glu-tRNA(Glu) + 0.018 Phe-tRNA(Phe) + 0.028 Gly-tRNA(Gly) + 0.003 His-tRNA(His) + 0.017 Ile-tRNA(Ile) + 0.024 Lys-tRNA(Lys) + 0.036 Leu-tRNA(Leu) + 0.006 Met-tRNA(Met) + 0.015 Asn-tRNA(Asn) + 0.011 Pro-tRNA(Pro) + 0.012 Gln-tRNA(Gln) + 0.01 Arg-tRNA(Arg) + 0.023 Ser-tRNA(Ser) + 0.019 Thr-tRNA(Thr) + 0.018 Val-tRNA(Val) + 0.002 Trp-tRNA(Trp) + 0.013 Tyr-tRNA(Tyr) + 0.001 Mg(2+) + 0.312 ATP → 0.016 tRNA(Ala) + 0.624 GDP + 0.936 phosphate + 1.248 H+ + 0.005 tRNA(Cys) + 0.021 tRNA(Asp) + 0.015 tRNA(Glu) + 0.018 tRNA(Phe) + 0.028 tRNA(Gly) + 0.003 tRNA(His) + 0.017 tRNA(Ile) + 0.024 tRNA(Lys) + 0.036 tRNA(Leu) + 0.006 tRNA(Met) + 0.015 tRNA(Asn) + 0.011 tRNA(Pro) + 0.012 tRNA(Gln) + 0.01 tRNA(Arg) + 0.023 tRNA(Ser) + 0.019 tRNA(Thr) + 0.018 tRNA(Val) + 0.002 tRNA(Trp) + 0.013 tRNA(Tyr) + 0.312 capacity pm_translation + 0.312 ADP + 0.0156 capacity pm_folding + macromolecule YDL236W (P19881) | cytoplasm | - | - | -
V_EC_r_4220: r_4220_enzyme concentration (µmol) | macromolecule YDL236W (P19881) [cytoplasm] + 64.08 fwd efficiency r_4220_enzyme [cytoplasm] + 64.08 rev efficiency r_4220_enzyme [cytoplasm] → 0.312 compartment density for c [cytoplasm] + 0.312 compartment density for cell [cell] | several | - | PHO13 | -
PROD_YDL238C: production reaction for YDL238C (µmol) | 0.021 Ala-tRNA(Ala) + 0.978 GTP + 1.467 H2O + 0.011 Cys-tRNA(Cys) + 0.035 Asp-tRNA(Asp) + 0.029 Glu-tRNA(Glu) + 0.022 Phe-tRNA(Phe) + 0.029 Gly-tRNA(Gly) + 0.014 His-tRNA(His) + 0.025 Ile-tRNA(Ile) + 0.032 Lys-tRNA(Lys) + 0.045 Leu-tRNA(Leu) + 0.009 Met-tRNA(Met) + 0.024 Asn-tRNA(Asn) + 0.017 Pro-tRNA(Pro) + 0.024 Gln-tRNA(Gln) + 0.02 Arg-tRNA(Arg) + 0.033 Ser-tRNA(Ser) + 0.038 Thr-tRNA(Thr) + 0.041 Val-tRNA(Val) + 0.006 Trp-tRNA(Trp) + 0.014 Tyr-tRNA(Tyr) + 0.001 Zn(2+) + 0.489 ATP → 0.021 tRNA(Ala) + 0.978 GDP + 1.467 phosphate + 1.956 H+ + 0.011 tRNA(Cys) + 0.035 tRNA(Asp) + 0.029 tRNA(Glu) + 0.022 tRNA(Phe) + 0.029 tRNA(Gly) + 0.014 tRNA(His) + 0.025 tRNA(Ile) + 0.032 tRNA(Lys) + 0.045 tRNA(Leu) + 0.009 tRNA(Met) + 0.024 tRNA(Asn) + 0.017 tRNA(Pro) + 0.024 tRNA(Gln) + 0.02 tRNA(Arg) + 0.033 tRNA(Ser) + 0.038 tRNA(Thr) + 0.041 tRNA(Val) + 0.006 tRNA(Trp) + 0.014 tRNA(Tyr) + 0.489 capacity pm_translation + 0.489 ADP + 0.02445 capacity pm_folding + macromolecule YDL238C (Q07729) | cytoplasm | - | - | -
V_EC_GUAD: GUAD_enzyme concentration (µmol) | macromolecule YDL238C (Q07729) [cytoplasm] + 52.866 fwd efficiency GUAD_enzyme [cytoplasm] → 0.489 compartment density for c [cytoplasm] + 0.489 compartment density for cell [cell] | several | - | GUD1 | -
PROD_YDL243C: production reaction for YDL243C (µmol) | 0.026 Ala-tRNA(Ala) + 0.658 GTP + 0.987 H2O + 0.002 Cys-tRNA(Cys) + 0.018 Asp-tRNA(Asp) + 0.024 Glu-tRNA(Glu) + 0.012 Phe-tRNA(Phe) + 0.025 Gly-tRNA(Gly) + 0.009 His-tRNA(His) + 0.023 Ile-tRNA(Ile) + 0.027 Lys-tRNA(Lys) + 0.022 Leu-tRNA(Leu) + 0.01 Met-tRNA(Met) + 0.013 Asn-tRNA(Asn) + 0.009 Pro-tRNA(Pro) + 0.012 Gln-tRNA(Gln) + 0.012 Arg-tRNA(Arg) + 0.026 Ser-tRNA(Ser) + 0.016 Thr-tRNA(Thr) + 0.022 Val-tRNA(Val) + 0.008 Trp-tRNA(Trp) + 0.013 Tyr-tRNA(Tyr) + 0.329 ATP → 0.026 tRNA(Ala) + 0.658 GDP + 0.987 phosphate + 1.316 H+ + 0.002 tRNA(Cys) + 0.018 tRNA(Asp) + 0.024 tRNA(Glu) + 0.012 tRNA(Phe) + 0.025 tRNA(Gly) + 0.009 tRNA(His) + 0.023 tRNA(Ile) + 0.027 tRNA(Lys) + 0.022 tRNA(Leu) + 0.01 tRNA(Met) + 0.013 tRNA(Asn) + 0.009 tRNA(Pro) + 0.012 tRNA(Gln) + 0.012 tRNA(Arg) + 0.026 tRNA(Ser) + 0.016 tRNA(Thr) + 0.022 tRNA(Val) + 0.008 tRNA(Trp) + 0.013 tRNA(Tyr) + 0.329 capacity pm_translation + 0.329 ADP + 0.01645 capacity pm_folding + macromolecule YDL243C (Q07747) | cytoplasm | - | - | -
V_EC_3MBZALDH_iso2: 3MBZALDH_iso2_enzyme concentration (µmol) | macromolecule YDL243C (Q07747) [cytoplasm] + 11.556 fwd efficiency 3MBZALDH_iso2_enzyme [cytoplasm] + 11.556 rev efficiency 3MBZALDH_iso2_enzyme [cytoplasm] → 0.329 compartment density for c [cytoplasm] + 0.329 compartment density for cell [cell] | several | - | AAD4 | -
V_EC_r_4178_iso2: r_4178_iso2_enzyme concentration (µmol) | macromolecule YDL243C (Q07747) [cytoplasm] + 10.098 fwd efficiency r_4178_iso2_enzyme [cytoplasm] + 10.098 rev efficiency r_4178_iso2_enzyme [cytoplasm] → 0.329 compartment density for c [cytoplasm] + 0.329 compartment density for cell [cell] | several | - | AAD4 | -
V_EC_BZALDH_iso2: BZALDH_iso2_enzyme concentration (µmol) | macromolecule YDL243C (Q07747) [cytoplasm] + 11.556 fwd efficiency BZALDH_iso2_enzyme [cytoplasm] + 11.556 rev efficiency BZALDH_iso2_enzyme [cytoplasm] → 0.329 compartment density for c [cytoplasm] + 0.329 compartment density for cell [cell] | several | - | AAD4 | -
V_EC_4MBZALDH_iso2: 4MBZALDH_iso2_enzyme concentration (µmol) | macromolecule YDL243C (Q07747) [cytoplasm] + 10.098 fwd efficiency 4MBZALDH_iso2_enzyme [cytoplasm] + 10.098 rev efficiency 4MBZALDH_iso2_enzyme [cytoplasm] → 0.329 compartment density for c [cytoplasm] + 0.329 compartment density for cell [cell] | several | - | AAD4 | -
V_EC_r_4176_iso2: r_4176_iso2_enzyme concentration (µmol) | macromolecule YDL243C (Q07747) [cytoplasm] + 10.962 fwd efficiency r_4176_iso2_enzyme [cytoplasm] + 10.962 rev efficiency r_4176_iso2_enzyme [cytoplasm] → 0.329 compartment density for c [cytoplasm] + 0.329 compartment density for cell [cell] | several | - | AAD4 | -
V_EC_r_4175_iso2: r_4175_iso2_enzyme concentration (µmol) | macromolecule YDL243C (Q07747) [cytoplasm] + 9.468 fwd efficiency r_4175_iso2_enzyme [cytoplasm] + 9.468 rev efficiency r_4175_iso2_enzyme [cytoplasm] → 0.329 compartment density for c [cytoplasm] + 0.329 compartment density for cell [cell] | several | - | AAD4 | -
PROD_YDL245C: production reaction for YDL245C (µmol) | 0.039 Ala-tRNA(Ala) [cytoplasm] + 1.134 GTP [cytoplasm] + 3.969 H2O [cytoplasm] + 0.014 Cys-tRNA(Cys) [cytoplasm] + 0.014 Asp-tRNA(Asp) [cytoplasm] + 0.028 Glu-tRNA(Glu) [cytoplasm] + 0.042 Phe-tRNA(Phe) [cytoplasm] + 0.052 Gly-tRNA(Gly) [cytoplasm] + 0.006 His-tRNA(His) [cytoplasm] + 0.043 Ile-tRNA(Ile) [cytoplasm] + 0.03 Lys-tRNA(Lys) [cytoplasm] + 0.052 Leu-tRNA(Leu) [cytoplasm] + 0.016 Met-tRNA(Met) [cytoplasm] + 0.019 Asn-tRNA(Asn) [cytoplasm] + 0.024 Pro-tRNA(Pro) [cytoplasm] + 0.014 Gln-tRNA(Gln) [cytoplasm] + 0.017 Arg-tRNA(Arg) [cytoplasm] + 0.046 Ser-tRNA(Ser) [cytoplasm] + 0.026 Thr-tRNA(Thr) [cytoplasm] + 0.046 Val-tRNA(Val) [cytoplasm] + 0.013 Trp-tRNA(Trp) [cytoplasm] + 0.026 Tyr-tRNA(Tyr) [cytoplasm] + 2.835 ATP [cytoplasm] + 0.001 GPI anchored protein (1 short and 1 long chain FAs) [endoplasmic reticulum] + 0.002 protein N-glycosylated [cell envelope] → 0.039 tRNA(Ala) [cytoplasm] + 1.134 GDP [cytoplasm] + 3.969 phosphate [cytoplasm] + 4.536 H+ [cytoplasm] + 0.014 tRNA(Cys) [cytoplasm] + 0.014 tRNA(Asp) [cytoplasm] + 0.028 tRNA(Glu) [cytoplasm] + 0.042 tRNA(Phe) [cytoplasm] + 0.052 tRNA(Gly) [cytoplasm] + 0.006 tRNA(His) [cytoplasm] + 0.043 tRNA(Ile) [cytoplasm] + 0.03 tRNA(Lys) [cytoplasm] + 0.052 tRNA(Leu) [cytoplasm] + 0.016 tRNA(Met) [cytoplasm] + 0.019 tRNA(Asn) [cytoplasm] + 0.024 tRNA(Pro) [cytoplasm] + 0.014 tRNA(Gln) [cytoplasm] + 0.017 tRNA(Arg) [cytoplasm] + 0.046 tRNA(Ser) [cytoplasm] + 0.026 tRNA(Thr) [cytoplasm] + 0.046 tRNA(Val) [cytoplasm] + 0.013 tRNA(Trp) [cytoplasm] + 0.026 tRNA(Tyr) [cytoplasm] + 0.567 capacity pm_translation [cytoplasm] + 2.835 ADP [cytoplasm] + 0.02835 capacity pm_folding [cytoplasm] + 0.003 protein [endoplasmic reticulum] + 0.567 capacity pm_secretion [cytoplasm] + macromolecule YDL245C (P54854) [cell envelope] | several | - | - | -
V_EC_TAGAT_Dt_iso1: TAGAT_Dt_iso1_enzyme concentration (µmol) | macromolecule YDL245C (P54854) [cell envelope] + 45 rev efficiency TAGAT_Dt_iso1_enzyme [cytoplasm] → 0.567 compartment density for ce [cell envelope] + 0.567 compartment density for cell [cell] | several | - | HXT15 | -
V_EC_SBT_Lt_iso1: SBT_Lt_iso1_enzyme concentration (µmol) | macromolecule YDL245C (P54854) [cell envelope] + 45 rev efficiency SBT_Lt_iso1_enzyme [cytoplasm] → 0.567 compartment density for ce [cell envelope] + 0.567 compartment density for cell [cell] | several | - | HXT15 | -
V_EC_FRUt2_iso1: FRUt2_iso1_enzyme concentration (µmol) | macromolecule YDL245C (P54854) [cell envelope] → 0.567 compartment density for ce [cell envelope] + 0.567 compartment density for cell [cell] | several | - | HXT15 | -
V_EC_XYLTt_iso1: XYLTt_iso1_enzyme concentration (µmol) | macromolecule YDL245C (P54854) [cell envelope] + 45 rev efficiency XYLTt_iso1_enzyme [cytoplasm] → 0.567 compartment density for ce [cell envelope] + 0.567 compartment density for cell [cell] | several | - | HXT15 | -
V_EC_GLCt1_iso1: GLCt1_iso1_enzyme concentration (µmol) | macromolecule YDL245C (P54854) [cell envelope] + 204.61 fwd efficiency GLCt1_iso1_enzyme [cytoplasm] → 0.567 compartment density for ce [cell envelope] + 0.567 compartment density for cell [cell] | several | - | HXT15 | -
V_EC_SRB_Lt_iso1: SRB_Lt_iso1_enzyme concentration (µmol) | macromolecule YDL245C (P54854) [cell envelope] + 45 rev efficiency SRB_Lt_iso1_enzyme [cytoplasm] → 0.567 compartment density for ce [cell envelope] + 0.567 compartment density for cell [cell] | several | - | HXT15 | -
V_EC_MANt2_iso1: MANt2_iso1_enzyme concentration (µmol) | macromolecule YDL245C (P54854) [cell envelope] → 0.567 compartment density for ce [cell envelope] + 0.567 compartment density for cell [cell] | several | - | HXT15 | -
V_EC_SBT_Dt_iso1: SBT_Dt_iso1_enzyme concentration (µmol) | macromolecule YDL245C (P54854) [cell envelope] + 45 rev efficiency SBT_Dt_iso1_enzyme [cytoplasm] → 0.567 compartment density for ce [cell envelope] + 0.567 compartment density for cell [cell] | several | - | HXT15 | -
PROD_YDL246C: production reaction for YDL246C (µmol) | 0.032 Ala-tRNA(Ala) + 0.714 GTP + 1.071 H2O + 0.006 Cys-tRNA(Cys) + 0.022 Asp-tRNA(Asp) + 0.018 Glu-tRNA(Glu) + 0.017 Phe-tRNA(Phe) + 0.039 Gly-tRNA(Gly) + 0.008 His-tRNA(His) + 0.019 Ile-tRNA(Ile) + 0.027 Lys-tRNA(Lys) + 0.02 Leu-tRNA(Leu) + 0.006 Met-tRNA(Met) + 0.013 Asn-tRNA(Asn) + 0.017 Pro-tRNA(Pro) + 0.008 Gln-tRNA(Gln) + 0.01 Arg-tRNA(Arg) + 0.019 Ser-tRNA(Ser) + 0.019 Thr-tRNA(Thr) + 0.043 Val-tRNA(Val) + 0.014 Tyr-tRNA(Tyr) + 0.001 Zn(2+) + 0.357 ATP → 0.032 tRNA(Ala) + 0.714 GDP + 1.071 phosphate + 1.428 H+ + 0.006 tRNA(Cys) + 0.022 tRNA(Asp) + 0.018 tRNA(Glu) + 0.017 tRNA(Phe) + 0.039 tRNA(Gly) + 0.008 tRNA(His) + 0.019 tRNA(Ile) + 0.027 tRNA(Lys) + 0.02 tRNA(Leu) + 0.006 tRNA(Met) + 0.013 tRNA(Asn) + 0.017 tRNA(Pro) + 0.008 tRNA(Gln) + 0.01 tRNA(Arg) + 0.019 tRNA(Ser) + 0.019 tRNA(Thr) + 0.043 tRNA(Val) + 0.014 tRNA(Tyr) + 0.357 capacity pm_translation + 0.357 ADP + 0.01785 capacity pm_folding + macromolecule YDL246C (Q07786) | cytoplasm | - | - | -
V_EC_RE1317C: RE1317C_enzyme concentration (µmol) | macromolecule YDL246C (Q07786) [cytoplasm] + 36.36 fwd efficiency RE1317C_enzyme [cytoplasm] + 36.36 rev efficiency RE1317C_enzyme [cytoplasm] → 0.357 compartment density for c [cytoplasm] + 0.357 compartment density for cell [cell] | several | - | SOR2 | -
V_EC_SBTD_D2_iso1: SBTD_D2_iso1_enzyme concentration (µmol) | macromolecule YDL246C (Q07786) [cytoplasm] + 18.234 fwd efficiency SBTD_D2_iso1_enzyme [cytoplasm] → 0.357 compartment density for c [cytoplasm] + 0.357 compartment density for cell [cell] | several | - | SOR2 | -
PROD_YDL247W: production reaction for YDL247W (µmol) | 0.044 Ala-tRNA(Ala) [cytoplasm] + 1.218 GTP [cytoplasm] + 4.263 H2O [cytoplasm] + 0.018 Cys-tRNA(Cys) [cytoplasm] + 0.022 Asp-tRNA(Asp) [cytoplasm] + 0.03 Glu-tRNA(Glu) [cytoplasm] + 0.038 Phe-tRNA(Phe) [cytoplasm] + 0.043 Gly-tRNA(Gly) [cytoplasm] + 0.005 His-tRNA(His) [cytoplasm] + 0.042 Ile-tRNA(Ile) [cytoplasm] + 0.04 Lys-tRNA(Lys) [cytoplasm] + 0.066 Leu-tRNA(Leu) [cytoplasm] + 0.012 Met-tRNA(Met) [cytoplasm] + 0.02 Asn-tRNA(Asn) [cytoplasm] + 0.023 Pro-tRNA(Pro) [cytoplasm] + 0.015 Gln-tRNA(Gln) [cytoplasm] + 0.024 Arg-tRNA(Arg) [cytoplasm] + 0.052 Ser-tRNA(Ser) [cytoplasm] + 0.042 Thr-tRNA(Thr) [cytoplasm] + 0.033 Val-tRNA(Val) [cytoplasm] + 0.016 Trp-tRNA(Trp) [cytoplasm] + 0.024 Tyr-tRNA(Tyr) [cytoplasm] + 3.045 ATP [cytoplasm] + 0.001 GPI anchored protein (1 short and 1 long chain FAs) [endoplasmic reticulum] + 0.002 protein N-glycosylated [cell envelope] → 0.044 tRNA(Ala) [cytoplasm] + 1.218 GDP [cytoplasm] + 4.263 phosphate [cytoplasm] + 4.872 H+ [cytoplasm] + 0.018 tRNA(Cys) [cytoplasm] + 0.022 tRNA(Asp) [cytoplasm] + 0.03 tRNA(Glu) [cytoplasm] + 0.038 tRNA(Phe) [cytoplasm] + 0.043 tRNA(Gly) [cytoplasm] + 0.005 tRNA(His) [cytoplasm] + 0.042 tRNA(Ile) [cytoplasm] + 0.04 tRNA(Lys) [cytoplasm] + 0.066 tRNA(Leu) [cytoplasm] + 0.012 tRNA(Met) [cytoplasm] + 0.02 tRNA(Asn) [cytoplasm] + 0.023 tRNA(Pro) [cytoplasm] + 0.015 tRNA(Gln) [cytoplasm] + 0.024 tRNA(Arg) [cytoplasm] + 0.052 tRNA(Ser) [cytoplasm] + 0.042 tRNA(Thr) [cytoplasm] + 0.033 tRNA(Val) [cytoplasm] + 0.016 tRNA(Trp) [cytoplasm] + 0.024 tRNA(Tyr) [cytoplasm] + 0.609 capacity pm_translation [cytoplasm] + 3.045 ADP [cytoplasm] + 0.03045 capacity pm_folding [cytoplasm] + 0.003 protein [endoplasmic reticulum] + 0.609 capacity pm_secretion [cytoplasm] + macromolecule YDL247W (P0CD99) [cell envelope] | several | - | - | -
V_EC_MALTt2_iso2: MALTt2_iso2_enzyme concentration (µmol) | macromolecule YDL247W (P0CD99) [cell envelope] → 0.609 compartment density for ce [cell envelope] + 0.609 compartment density for cell [cell] | several | - | MPH2 | -
V_EC_GLCt1_iso2: GLCt1_iso2_enzyme concentration (µmol) | macromolecule YDL247W (P0CD99) [cell envelope] + 204.61 fwd efficiency GLCt1_iso2_enzyme [cytoplasm] → 0.609 compartment density for ce [cell envelope] + 0.609 compartment density for cell [cell] | several | - | MPH2 | -
PROD_YDR001C: production reaction for YDR001C (µmol) | 0.051 Ala-tRNA(Ala) + 1.502 GTP + 2.253 H2O + 0.006 Cys-tRNA(Cys) + 0.043 Asp-tRNA(Asp) + 0.05 Glu-tRNA(Glu) + 0.036 Phe-tRNA(Phe) + 0.051 Gly-tRNA(Gly) + 0.016 His-tRNA(His) + 0.037 Ile-tRNA(Ile) + 0.05 Lys-tRNA(Lys) + 0.065 Leu-tRNA(Leu) + 0.017 Met-tRNA(Met) + 0.037 Asn-tRNA(Asn) + 0.039 Pro-tRNA(Pro) + 0.026 Gln-tRNA(Gln) + 0.044 Arg-tRNA(Arg) + 0.046 Ser-tRNA(Ser) + 0.048 Thr-tRNA(Thr) + 0.035 Val-tRNA(Val) + 0.012 Trp-tRNA(Trp) + 0.042 Tyr-tRNA(Tyr) + 0.001 Ca(2+) + 0.751 ATP → 0.051 tRNA(Ala) + 1.502 GDP + 2.253 phosphate + 3.004 H+ + 0.006 tRNA(Cys) + 0.043 tRNA(Asp) + 0.05 tRNA(Glu) + 0.036 tRNA(Phe) + 0.051 tRNA(Gly) + 0.016 tRNA(His) + 0.037 tRNA(Ile) + 0.05 tRNA(Lys) + 0.065 tRNA(Leu) + 0.017 tRNA(Met) + 0.037 tRNA(Asn) + 0.039 tRNA(Pro) + 0.026 tRNA(Gln) + 0.044 tRNA(Arg) + 0.046 tRNA(Ser) + 0.048 tRNA(Thr) + 0.035 tRNA(Val) + 0.012 tRNA(Trp) + 0.042 tRNA(Tyr) + 0.751 capacity pm_translation + 0.751 ADP + 0.03755 capacity pm_folding + macromolecule YDR001C (P32356) | cytoplasm | - | - | -
V_EC_TREH: TREH_enzyme concentration (µmol) | 2 macromolecule YDR001C (P32356) [cytoplasm] + 35.064 fwd efficiency TREH_enzyme [cytoplasm] → 1.502 compartment density for c [cytoplasm] + 1.502 compartment density for cell [cell] | several | - | NTH1 | -
PROD_YDR007W: production reaction for YDR007W (µmol) | 0.014 Ala-tRNA(Ala) + 0.448 GTP + 0.672 H2O + 0.004 Cys-tRNA(Cys) + 0.015 Asp-tRNA(Asp) + 0.012 Glu-tRNA(Glu) + 0.008 Phe-tRNA(Phe) + 0.021 Gly-tRNA(Gly) + 0.003 His-tRNA(His) + 0.014 Ile-tRNA(Ile) + 0.015 Lys-tRNA(Lys) + 0.023 Leu-tRNA(Leu) + 0.002 Met-tRNA(Met) + 0.013 Asn-tRNA(Asn) + 0.011 Pro-tRNA(Pro) + 0.007 Gln-tRNA(Gln) + 0.007 Arg-tRNA(Arg) + 0.02 Ser-tRNA(Ser) + 0.007 Thr-tRNA(Thr) + 0.021 Val-tRNA(Val) + 0.003 Trp-tRNA(Trp) + 0.004 Tyr-tRNA(Tyr) + 0.224 ATP → 0.014 tRNA(Ala) + 0.448 GDP + 0.672 phosphate + 0.896 H+ + 0.004 tRNA(Cys) + 0.015 tRNA(Asp) + 0.012 tRNA(Glu) + 0.008 tRNA(Phe) + 0.021 tRNA(Gly) + 0.003 tRNA(His) + 0.014 tRNA(Ile) + 0.015 tRNA(Lys) + 0.023 tRNA(Leu) + 0.002 tRNA(Met) + 0.013 tRNA(Asn) + 0.011 tRNA(Pro) + 0.007 tRNA(Gln) + 0.007 tRNA(Arg) + 0.02 tRNA(Ser) + 0.007 tRNA(Thr) + 0.021 tRNA(Val) + 0.003 tRNA(Trp) + 0.004 tRNA(Tyr) + 0.224 capacity pm_translation + 0.224 ADP + 0.0112 capacity pm_folding + macromolecule YDR007W (P00912) | cytoplasm | - | - | -
V_EC_PRAIi: PRAIi_enzyme concentration (µmol) | macromolecule YDR007W (P00912) [cytoplasm] + 30.6 fwd efficiency PRAIi_enzyme [cytoplasm] → 0.224 compartment density for c [cytoplasm] + 0.224 compartment density for cell [cell] | several | - | TRP1 | -
PROD_YDR009W: production reaction for YDR009W (µmol) | 0.045 Ala-tRNA(Ala) + 1.04 GTP + 1.56 H2O + 0.012 Cys-tRNA(Cys) + 0.029 Asp-tRNA(Asp) + 0.03 Glu-tRNA(Glu) + 0.03 Phe-tRNA(Phe) + 0.028 Gly-tRNA(Gly) + 0.013 His-tRNA(His) + 0.026 Ile-tRNA(Ile) + 0.031 Lys-tRNA(Lys) + 0.045 Leu-tRNA(Leu) + 0.01 Met-tRNA(Met) + 0.03 Asn-tRNA(Asn) + 0.023 Pro-tRNA(Pro) + 0.016 Gln-tRNA(Gln) + 0.025 Arg-tRNA(Arg) + 0.038 Ser-tRNA(Ser) + 0.032 Thr-tRNA(Thr) + 0.034 Val-tRNA(Val) + 0.003 Trp-tRNA(Trp) + 0.02 Tyr-tRNA(Tyr) + 0.52 ATP → 0.045 tRNA(Ala) + 1.04 GDP + 1.56 phosphate + 2.08 H+ + 0.012 tRNA(Cys) + 0.029 tRNA(Asp) + 0.03 tRNA(Glu) + 0.03 tRNA(Phe) + 0.028 tRNA(Gly) + 0.013 tRNA(His) + 0.026 tRNA(Ile) + 0.031 tRNA(Lys) + 0.045 tRNA(Leu) + 0.01 tRNA(Met) + 0.03 tRNA(Asn) + 0.023 tRNA(Pro) + 0.016 tRNA(Gln) + 0.025 tRNA(Arg) + 0.038 tRNA(Ser) + 0.032 tRNA(Thr) + 0.034 tRNA(Val) + 0.003 tRNA(Trp) + 0.02 tRNA(Tyr) + 0.52 capacity pm_translation + 0.52 ADP + 0.026 capacity pm_folding + macromolecule YDR009W (P13045) | cytoplasm | - | - | -
V_EC_GALK2: GALK2_enzyme concentration (µmol) | macromolecule YDR009W (P13045) [cytoplasm] + 5.148 fwd efficiency GALK2_enzyme [cytoplasm] → 0.52 compartment density for c [cytoplasm] + 0.52 compartment density for cell [cell] | several | - | GAL3 | -
PROD_YDR017C: production reaction for YDR017C (µmol) | 0.045 Ala-tRNA(Ala) + 2.1 GTP + 3.15 H2O + 0.016 Cys-tRNA(Cys) + 0.076 Asp-tRNA(Asp) + 0.075 Glu-tRNA(Glu) + 0.037 Phe-tRNA(Phe) + 0.045 Gly-tRNA(Gly) + 0.038 His-tRNA(His) + 0.054 Ile-tRNA(Ile) + 0.084 Lys-tRNA(Lys) + 0.085 Leu-tRNA(Leu) + 0.02 Met-tRNA(Met) + 0.084 Asn-tRNA(Asn) + 0.044 Pro-tRNA(Pro) + 0.041 Gln-tRNA(Gln) + 0.054 Arg-tRNA(Arg) + 0.112 Ser-tRNA(Ser) + 0.058 Thr-tRNA(Thr) + 0.044 Val-tRNA(Val) + 0.008 Trp-tRNA(Trp) + 0.03 Tyr-tRNA(Tyr) + 1.05 ATP → 0.045 tRNA(Ala) + 2.1 GDP + 3.15 phosphate + 4.2 H+ + 0.016 tRNA(Cys) + 0.076 tRNA(Asp) + 0.075 tRNA(Glu) + 0.037 tRNA(Phe) + 0.045 tRNA(Gly) + 0.038 tRNA(His) + 0.054 tRNA(Ile) + 0.084 tRNA(Lys) + 0.085 tRNA(Leu) + 0.02 tRNA(Met) + 0.084 tRNA(Asn) + 0.044 tRNA(Pro) + 0.041 tRNA(Gln) + 0.054 tRNA(Arg) + 0.112 tRNA(Ser) + 0.058 tRNA(Thr) + 0.044 tRNA(Val) + 0.008 tRNA(Trp) + 0.03 tRNA(Tyr) + 1.05 capacity pm_translation + 1.05 ADP + 0.0525 capacity pm_folding + macromolecule YDR017C (Q12494) | cytoplasm | - | - | -
V_EC_r_0083: r_0083_enzyme concentration (µmol) | macromolecule YDR017C (Q12494) [cytoplasm] + 103.788 fwd efficiency r_0083_enzyme [cytoplasm] → 1.05 compartment density for c [cytoplasm] + 1.05 compartment density for cell [cell] | several | - | KCS1 | -
V_EC_r_0093: r_0093_enzyme concentration (µmol) | macromolecule YDR017C (Q12494) [cytoplasm] + 56.34 fwd efficiency r_0093_enzyme [cytoplasm] → 1.05 compartment density for c [cytoplasm] + 1.05 compartment density for cell [cell] | several | - | KCS1 | -
V_EC_r_0358: r_0358_enzyme concentration (µmol) | macromolecule YDR017C (Q12494) [cytoplasm] + 56.34 fwd efficiency r_0358_enzyme [cytoplasm] → 1.05 compartment density for c [cytoplasm] + 1.05 compartment density for cell [cell] | several | - | KCS1 | -
V_EC_r_0074: r_0074_enzyme concentration (µmol) | macromolecule YDR017C (Q12494) [cytoplasm] + 56.34 fwd efficiency r_0074_enzyme [cytoplasm] → 1.05 compartment density for c [cytoplasm] + 1.05 compartment density for cell [cell] | several | - | KCS1 | -
PROD_YDR019C: production reaction for YDR019C (µmol) | 0.027 Ala-tRNA(Ala) [cytoplasm] + 0.8 GTP [cytoplasm] + 1.6 H2O [cytoplasm] + 0.003 Cys-tRNA(Cys) [cytoplasm] + 0.02 Asp-tRNA(Asp) [cytoplasm] + 0.022 Glu-tRNA(Glu) [cytoplasm] + 0.017 Phe-tRNA(Phe) [cytoplasm] + 0.033 Gly-tRNA(Gly) [cytoplasm] + 0.011 His-tRNA(His) [cytoplasm] + 0.02 Ile-tRNA(Ile) [cytoplasm] + 0.034 Lys-tRNA(Lys) [cytoplasm] + 0.043 Leu-tRNA(Leu) [cytoplasm] + 0.008 Met-tRNA(Met) [cytoplasm] + 0.02 Asn-tRNA(Asn) [cytoplasm] + 0.018 Pro-tRNA(Pro) [cytoplasm] + 0.016 Gln-tRNA(Gln) [cytoplasm] + 0.014 Arg-tRNA(Arg) [cytoplasm] + 0.024 Ser-tRNA(Ser) [cytoplasm] + 0.023 Thr-tRNA(Thr) [cytoplasm] + 0.028 Val-tRNA(Val) [cytoplasm] + 0.004 Trp-tRNA(Trp) [cytoplasm] + 0.015 Tyr-tRNA(Tyr) [cytoplasm] + 0.8 ATP [cytoplasm] + 0.4 ATP [mitochondrion] + 0.4 H2O [mitochondrion] → 0.027 tRNA(Ala) [cytoplasm] + 0.8 GDP [cytoplasm] + 1.6 phosphate [cytoplasm] + 2 H+ [cytoplasm] + 0.003 tRNA(Cys) [cytoplasm] + 0.02 tRNA(Asp) [cytoplasm] + 0.022 tRNA(Glu) [cytoplasm] + 0.017 tRNA(Phe) [cytoplasm] + 0.033 tRNA(Gly) [cytoplasm] + 0.011 tRNA(His) [cytoplasm] + 0.02 tRNA(Ile) [cytoplasm] + 0.034 tRNA(Lys) [cytoplasm] + 0.043 tRNA(Leu) [cytoplasm] + 0.008 tRNA(Met) [cytoplasm] + 0.02 tRNA(Asn) [cytoplasm] + 0.018 tRNA(Pro) [cytoplasm] + 0.016 tRNA(Gln) [cytoplasm] + 0.014 tRNA(Arg) [cytoplasm] + 0.024 tRNA(Ser) [cytoplasm] + 0.023 tRNA(Thr) [cytoplasm] + 0.028 tRNA(Val) [cytoplasm] + 0.004 tRNA(Trp) [cytoplasm] + 0.015 tRNA(Tyr) [cytoplasm] + 0.4 capacity pm_translation [cytoplasm] + 0.8 ADP [cytoplasm] + 0.02 capacity pm_folding [cytoplasm] + 0.02 capacity pm_tom_translocation [cytoplasm] + 0.4 ADP [mitochondrion] + 0.4 phosphate [mitochondrion] + 0.4 H+ [mitochondrion] + 0.02 capacity pm_tim23_translocation [cytoplasm] + macromolecule YDR019C (P48015) [mitochondrion] | several | - | - | -
PROD_YDR020C: production reaction for YDR020C (µmol) | 0.012 Ala-tRNA(Ala) + 0.464 GTP + 0.696 H2O + 0.002 Cys-tRNA(Cys) + 0.022 Asp-tRNA(Asp) + 0.016 Glu-tRNA(Glu) + 0.005 Phe-tRNA(Phe) + 0.011 Gly-tRNA(Gly) + 0.004 His-tRNA(His) + 0.026 Ile-tRNA(Ile) + 0.015 Lys-tRNA(Lys) + 0.021 Leu-tRNA(Leu) + 0.006 Met-tRNA(Met) + 0.021 Asn-tRNA(Asn) + 0.005 Pro-tRNA(Pro) + 0.009 Gln-tRNA(Gln) + 0.011 Arg-tRNA(Arg) + 0.012 Ser-tRNA(Ser) + 0.01 Thr-tRNA(Thr) + 0.012 Val-tRNA(Val) + 0.001 Trp-tRNA(Trp) + 0.011 Tyr-tRNA(Tyr) + 0.232 ATP → 0.012 tRNA(Ala) + 0.464 GDP + 0.696 phosphate + 0.928 H+ + 0.002 tRNA(Cys) + 0.022 tRNA(Asp) + 0.016 tRNA(Glu) + 0.005 tRNA(Phe) + 0.011 tRNA(Gly) + 0.004 tRNA(His) + 0.026 tRNA(Ile) + 0.015 tRNA(Lys) + 0.021 tRNA(Leu) + 0.006 tRNA(Met) + 0.021 tRNA(Asn) + 0.005 tRNA(Pro) + 0.009 tRNA(Gln) + 0.011 tRNA(Arg) + 0.012 tRNA(Ser) + 0.01 tRNA(Thr) + 0.012 tRNA(Val) + 0.001 tRNA(Trp) + 0.011 tRNA(Tyr) + 0.232 capacity pm_translation + 0.232 ADP + 0.0116 capacity pm_folding + macromolecule YDR020C (Q12084) | cytoplasm | - | - | -
V_EC_URIK1_iso1: URIK1_iso1_enzyme concentration (µmol) | macromolecule YDR020C (Q12084) [cytoplasm] + 4.374 fwd efficiency URIK1_iso1_enzyme [cytoplasm] → 0.232 compartment density for c [cytoplasm] + 0.232 compartment density for cell [cell] | several | - | DAS2 | -
V_EC_r_4747_iso1: r_4747_iso1_enzyme concentration (µmol) | macromolecule YDR020C (Q12084) [cytoplasm] + 4.374 fwd efficiency r_4747_iso1_enzyme [cytoplasm] → 0.232 compartment density for c [cytoplasm] + 0.232 compartment density for cell [cell] | several | - | DAS2 | -
V_EC_URIK2_iso1: URIK2_iso1_enzyme concentration (µmol) | macromolecule YDR020C (Q12084) [cytoplasm] + 4.374 fwd efficiency URIK2_iso1_enzyme [cytoplasm] → 0.232 compartment density for c [cytoplasm] + 0.232 compartment density for cell [cell] | several | - | DAS2 | -
PROD_YDR023W: production reaction for YDR023W (µmol) | 0.024 Ala-tRNA(Ala) + 0.924 GTP + 1.386 H2O + 0.008 Cys-tRNA(Cys) + 0.024 Asp-tRNA(Asp) + 0.051 Glu-tRNA(Glu) + 0.02 Phe-tRNA(Phe) + 0.026 Gly-tRNA(Gly) + 0.009 His-tRNA(His) + 0.026 Ile-tRNA(Ile) + 0.05 Lys-tRNA(Lys) + 0.041 Leu-tRNA(Leu) + 0.006 Met-tRNA(Met) + 0.023 Asn-tRNA(Asn) + 0.019 Pro-tRNA(Pro) + 0.021 Gln-tRNA(Gln) + 0.017 Arg-tRNA(Arg) + 0.029 Ser-tRNA(Ser) + 0.013 Thr-tRNA(Thr) + 0.028 Val-tRNA(Val) + 0.006 Trp-tRNA(Trp) + 0.021 Tyr-tRNA(Tyr) + 0.462 ATP → 0.024 tRNA(Ala) + 0.924 GDP + 1.386 phosphate + 1.848 H+ + 0.008 tRNA(Cys) + 0.024 tRNA(Asp) + 0.051 tRNA(Glu) + 0.02 tRNA(Phe) + 0.026 tRNA(Gly) + 0.009 tRNA(His) + 0.026 tRNA(Ile) + 0.05 tRNA(Lys) + 0.041 tRNA(Leu) + 0.006 tRNA(Met) + 0.023 tRNA(Asn) + 0.019 tRNA(Pro) + 0.021 tRNA(Gln) + 0.017 tRNA(Arg) + 0.029 tRNA(Ser) + 0.013 tRNA(Thr) + 0.028 tRNA(Val) + 0.006 tRNA(Trp) + 0.021 tRNA(Tyr) + 0.462 capacity pm_translation + 0.462 ADP + 0.0231 capacity pm_folding + macromolecule YDR023W (P07284) | cytoplasm | - | - | -
V_EC_SERTRS: SERTRS_enzyme concentration (µmol) | macromolecule YDR023W (P07284) [cytoplasm] + 26.1454 fwd efficiency SERTRS_enzyme [cytoplasm] → 0.462 compartment density for c [cytoplasm] + 0.462 compartment density for cell [cell] | several | - | SES1 | -